One subsystem of 102611.3 (emmamglass/PATHGENN), a genome-scale metabolic model of Helicobacter pylori J166: 7 reactions and 8 genes.
The model file names no subsystems; reactions are grouped by the subsystem or pathway that their identifiers have in BiGG, VMH, KEGG or MetaCyc, so a group may be only a fragment of its pathway.
The model names genes by KEGG entries, such as hpg:HPG27_177. These are probably homologs, not this organism's own genes.

- Succinate + Q ⇌ Fumarate + QH2 in the cytosol. Complex_II (EC 1.3.5.1), encoded by hpg:HPG27_177 or hhe:HH_1813 or hpyb:HPOKI102_01250 or hpa:HPAG1_0186.
- L-Malate ⇌ H2O + Fumarate in the cytosol. Fumarate Hydratase (EC 4.2.1.2), encoded by hpd:KHP_1218.
- H2O + Acetyl-CoA + Oxaloacetate → CoA + H+ + Citrate in the cytosol. Citrate Synthase (EC 2.3.3.1, 2.3.3.16, 2.3.3.3), encoded by hpl:HPB8_1598.
- Citrate ⇌ H2O + cis-Aconitate in the cytosol. Aconitate Hydratase (EC 4.2.1.3, 4.2.1.4), encoded by hpyb:HPOKI102_03145.
- cis-Aconitate + H2O ⇌ Isocitrate in the cytosol. Aconitate Hydratase, Cytoplasmic, Putative / Citrate Hydro-Lyase/Aconitase, Putative (EC 4.2.1.3), encoded by hpyb:HPOKI102_03145.
- Isocitrate + NADP ⇌ NADPH + H+ + Oxalosuccinate in the cytosol. Isocitrate:Nadp+ Oxidoreductase (EC 1.1.1.42), encoded by hpg:HPG27_24.
- Oxalosuccinate + H+ → CO2 + 2-Oxoglutarate in the cytosol. IDH (ambiguous) (EC 1.1.1.42, 4.1.1.-), encoded by hpg:HPG27_24.

Subsystem: Citrate cycle (TCA cycle)